Path2Models BMID000000141267: N-Glycan biosynthesis
Organism: Hydrogenobacter thermophilus (strain DSM 6534 / IAM 12695 / TK-6)
1 reaction and 1 gene.
The model assigns no subsystems; reactions are grouped by the KEGG pathway of their KEGG reaction, so a group may be only a fragment of its pathway. Arrows are two-way because the pipeline did not curate directions.

reaction | equation | compartment | EC | gene rule | PMID
GDPmannose:dolichyl-phosphate O-beta-D-mannosyltransferase | H(+) + GDP-alpha-D-mannose + Dolichyl phosphate ⇌ Dolichyl phosphate D-mannose + GDP(2-) | intracellular | 2.4.1.83 | HTH_1654 | -